agita_genomic (mishakula-group/Dechloromonas_agitata_GSM): NAD salvage pathway II (PNC IV cycle)
Organism: an organism or community that the file does not name
6 reactions and 5 genes.

1. NAD+ phosphohydrolase (NADDP), EC 3.6.1.9, 3.6.1.12, 3.6.1.65
   H2O-c0 + NAD-c0 => 2 H+-c0 + AMP-c0 + Nicotinamide ribonucleotide-c0  (cytosol)
   Genes: NZ_KI912532_1_2679680_2680441 or NZ_KI912532_1_3502391_3501948 or NZ_KI912532_1_676148_675546

2. ATP:nicotinamide-nucleotide adenylyltransferase (ANNAT), EC 2.7.7.18
   ATP-c0 + Nicotinamide ribonucleotide-c0 <=> PPi-c0 + NAD-c0  (cytosol)
   Genes: NZ_KI912532_1_677627_676989

3. ATP:nicotinamide-nucleotide adenylyltransferase (NNATm), EC 2.7.7.18
   ATP-c0 + Nicotinate ribonucleotide-c0 <=> PPi-c0 + Deamido-NAD-c0  (cytosol)
   Genes: NZ_KI912532_1_677627_676989

4. deamido-NAD+:ammonia ligase (AMP-forming) (NADS1), EC 6.3.5.1
   NH3-c0 + ATP-c0 + Deamido-NAD-c0 => PPi-c0 + 2 H+-c0 + NAD-c0 + AMP-c0  (cytosol)
   Genes: NZ_KI912532_1_3297935_3296334

5. Deamido-NAD+:L-glutamine amido-ligase (AMP-forming) (DNGALh), EC 6.3.5.1
   H2O-c0 + ATP-c0 + L-Glutamine-c0 + Deamido-NAD-c0 => PPi-c0 + 2 H+-c0 + NAD-c0 + L-Glutamate-c0 + AMP-c0  (cytosol)
   Genes: NZ_KI912532_1_3297935_3296334

6. Deamino-NAD+ nucleotidohydrolase (DNADDP), EC 3.6.1.9, 3.6.1.12, 3.6.1.65
   H2O-c0 + Deamido-NAD-c0 => 2 H+-c0 + AMP-c0 + Nicotinate ribonucleotide-c0  (cytosol)
   Genes: NZ_KI912532_1_2679680_2680441 or NZ_KI912532_1_3502391_3501948 or NZ_KI912532_1_676148_675546

Genes: NZ_KI912532_1_2679680_2680441, NZ_KI912532_1_3502391_3501948, NZ_KI912532_1_676148_675546, NZ_KI912532_1_677627_676989, NZ_KI912532_1_3297935_3296334